Biosynthesis of cofactors - Streptomyces cyclosori cg36
KEGG pathway aliq01240
Organism: Streptomyces cyclosori cg36
Projected from a reference pathway through KEGG orthologs, so not all of it need apply to this organism.
Only part of this genome's gene assignments is listed here.
Class: Pathway map

Reactions:
- Cobalt-sirohydrochlorin => Cobalt-factor III. Cobalt-sirohydrochlorin + S-Adenosyl-L-methionine <=> Cobalt-factor III + S-Adenosyl-L-homocysteine (R05808, EC 2.1.1.151). Catalysed by precorrin-2/cobalt-factor-2 C20-methyltransferase: cobI (AB5J87_26910).
- Cobalt-factor III => Cobalt-precorrin 4. S-Adenosyl-L-methionine + Cobalt-factor III + Reduced acceptor <=> S-Adenosyl-L-homocysteine + Cobalt-precorrin 4 + Acceptor (R11580, EC 2.1.1.272). Catalysed by cobalt-precorrin 5A hydrolase / cobalt-factor III methyltransferase / precorrin-3B C17-methyltransferase: cobJ (AB5J87_26895).
- Cobalt-precorrin 5A => Cobalt-precorrin 5B. Cobalt-precorrin 5A + H2O <=> Cobalt-precorrin 5B + Acetaldehyde (R07772, EC 3.7.1.12). Catalysed by cobalt-precorrin 5A hydrolase / cobalt-factor III methyltransferase / precorrin-3B C17-methyltransferase: cobJ.
- Cobalt-dihydro-precorrin 6 => Cobalt-precorrin 7. Cobalt-dihydro-precorrin 6 + S-Adenosyl-L-methionine <=> Cobalt-precorrin 7 + S-Adenosyl-L-homocysteine + CO2 (R07774, EC 2.1.1.196). Catalysed by precorrin-6B C5,15-methyltransferase / cobalt-precorrin-6B C5,C15-methyltransferase: cbiE (AB5J87_28965).
- Cobalt-precorrin 7 => Cobalt-precorrin 8. Cobalt-precorrin 7 + S-Adenosyl-L-methionine <=> Cobalt-precorrin 8 + S-Adenosyl-L-homocysteine (R07775, EC 2.1.1.289). Catalysed by precorrin-6B C5,15-methyltransferase / cobalt-precorrin-6B C5,C15-methyltransferase: cbiE.
- Precorrin 2 => Precorrin 3A. S-Adenosyl-L-methionine + Precorrin 2 <=> S-Adenosyl-L-homocysteine + Precorrin 3A + H+ (R03948, EC 2.1.1.130). Catalysed by precorrin-2/cobalt-factor-2 C20-methyltransferase: cobI.
- Precorrin 3B => Precorrin 4. S-Adenosyl-L-methionine + Precorrin 3B <=> S-Adenosyl-L-homocysteine + Precorrin 4 (R05180, EC 2.1.1.131). Catalysed by cobalt-precorrin 5A hydrolase / cobalt-factor III methyltransferase / precorrin-3B C17-methyltransferase: cobJ.
- Precorrin 6Y => Precorrin 8X. 2 S-Adenosyl-L-methionine + Precorrin 6Y <=> 2 S-Adenosyl-L-homocysteine + Precorrin 8X + CO2 (R05149, EC 2.1.1.132). Catalysed by precorrin-6B C5,15-methyltransferase / cobalt-precorrin-6B C5,C15-methyltransferase: cbiE.
- L-Glutamate => L-Glutamyl-tRNA(Glu). tRNA(Glu) + L-Glutamate + ATP <=> L-Glutamyl-tRNA(Glu) + Diphosphate + AMP (R05578, EC 6.1.1.17). Catalysed by glutamyl-tRNA synthetase: gltX (AB5J87_10250).
- Porphobilinogen => Hydroxymethylbilane. 4 Porphobilinogen + H2O <=> Hydroxymethylbilane + 4 Ammonia (R00084, EC 2.5.1.61). Catalysed by hydroxymethylbilane synthase: hemC (AB5J87_15545), hemC (AB5J87_32055).
- Uroporphyrinogen III => Coproporphyrinogen III. Uroporphyrinogen III <=> Coproporphyrinogen III + 4 CO2 (R03197, EC 4.1.1.37). Catalysed by uroporphyrinogen decarboxylase: hemE (AB5J87_08305).
- Malonyl-[acp] methyl ester => 3-Ketoglutaryl-[acp] methyl ester. Malonyl-[acp] methyl ester + Malonyl-[acyl-carrier protein] <=> 3-Ketoglutaryl-[acp] methyl ester + CO2 + Acyl-carrier protein (R10115, EC 2.3.1.179). Catalysed by 3-oxoacyl-[acyl-carrier-protein] synthase II: fabF (AB5J87_24195).
- Glutaryl-[acp] methyl ester => 3-Ketopimeloyl-[acp] methyl ester. Glutaryl-[acp] methyl ester + Malonyl-[acyl-carrier protein] <=> 3-Ketopimeloyl-[acp] methyl ester + CO2 + Acyl-carrier protein (R10119, EC 2.3.1.179). Catalysed by 3-oxoacyl-[acyl-carrier-protein] synthase II: fabF.
- Nicotinate D-ribonucleotide => Deamino-NAD+. ATP + Nicotinate D-ribonucleotide <=> Diphosphate + Deamino-NAD+ (R03005, EC 2.7.7.18). Catalysed by nicotinate-nucleotide adenylyltransferase: nadD (AB5J87_23525).
- Deamino-NAD+ => NAD+. ATP + Deamino-NAD+ + Ammonia <=> AMP + Diphosphate + NAD+ (R00189, EC 6.3.1.5). Catalysed by NAD+ synthase: nadE (AB5J87_31145).
- 7,8-Dihydroneopterin => 6-(Hydroxymethyl)-7,8-dihydropterin. 7,8-Dihydroneopterin <=> Glycolaldehyde + 6-(Hydroxymethyl)-7,8-dihydropterin (R03504, EC 4.1.2.25). Catalysed by 7,8-dihydroneopterin aldolase/epimerase/oxygenase: folB (AB5J87_15925).
- 6-(Hydroxymethyl)-7,8-dihydropterin => Dihydropteroate. 6-(Hydroxymethyl)-7,8-dihydropterin + 4-Aminobenzoate <=> Dihydropteroate + H2O (R03066, EC 2.5.1.15). Catalysed by dihydropteroate synthase: folP (AB5J87_15915).
- 6-Hydroxymethyl-7,8-dihydropterin diphosphate => Dihydropteroate. 6-Hydroxymethyl-7,8-dihydropterin diphosphate + 4-Aminobenzoate <=> Diphosphate + Dihydropteroate (R03067, EC 2.5.1.15). Catalysed by dihydropteroate synthase: folP.
- Pantetheine 4'-phosphate => Dephospho-CoA. ATP + Pantetheine 4'-phosphate <=> Diphosphate + Dephospho-CoA (R03035, EC 2.7.7.3). Catalysed by pantetheine-phosphate adenylyltransferase: coaD (AB5J87_10115).
- Orotate + 5-Phospho-alpha-D-ribose 1-diphosphate => Orotidine 5'-phosphate. Orotidine 5'-phosphate + Diphosphate <=> Orotate + 5-Phospho-alpha-D-ribose 1-diphosphate (R01870, EC 2.4.2.10). Catalysed by orotate phosphoribosyltransferase: pyrE (AB5J87_19015).
- (2S)-Lactyl-2-diphospho-5'-guanosine + 7,8-Didemethyl-8-hydroxy-5-deazariboflavin => Coenzyme F420-0. 7,8-Didemethyl-8-hydroxy-5-deazariboflavin + (2S)-Lactyl-2-diphospho-5'-guanosine <=> Coenzyme F420-0 + GMP (R09398, EC 2.7.8.28). Catalysed by LPPG:FO 2-phospho-L-lactate transferase: cofD (AB5J87_21390).
- Cyclic dehypoxanthine futalosine => 1,4-Dihydroxy-6-naphthoate. Cyclic dehypoxanthine futalosine <=> 1,4-Dihydroxy-6-naphthoate + Glycerone (R08589, EC 4.1.99.29). Catalysed by 5,8-dihydroxy-2-naphthoate synthase: AB5J87_19770.
- L-Aspartate => beta-Alanine. L-Aspartate <=> beta-Alanine + CO2 (R00489, EC 4.1.1.11). Catalysed by aspartate 1-decarboxylase: panD (AB5J87_05685).
- GTP => (8S)-3',8-Cyclo-7,8-dihydroguanosine 5'-triphosphate. GTP + S-Adenosyl-L-methionine + Reduced acceptor <=> (8S)-3',8-Cyclo-7,8-dihydroguanosine 5'-triphosphate + 5'-Deoxyadenosine + L-Methionine + Acceptor (R09394, EC 4.1.99.22). Catalysed by GTP 3',8-cyclase: moaA (AB5J87_27105).
- L-Glutamate => gamma-L-Glutamyl-L-cysteine. ATP + L-Glutamate + L-Cysteine <=> ADP + Orthophosphate + gamma-L-Glutamyl-L-cysteine (R00894, EC 6.3.2.2). Catalysed by glutamate---cysteine ligase: egtA (AB5J87_05475).
- D-Ribose 5-phosphate + D-Glyceraldehyde 3-phosphate + L-Glutamine => Pyridoxal phosphate. D-Ribose 5-phosphate + D-Glyceraldehyde 3-phosphate + L-Glutamine <=> Pyridoxal phosphate + L-Glutamate + 3 H2O + Orthophosphate (R10089, EC 4.3.3.6). Catalysed by pyridoxal 5'-phosphate synthase pdxS subunit: pdxS (AB5J87_29155).
- Enzyme N6-(dihydrolipoyl)lysine <=> Enzyme N6-(lipoyl)lysine. Enzyme N6-(dihydrolipoyl)lysine + NAD+ <=> Enzyme N6-(lipoyl)lysine + NADH + H+ (R07618, EC 1.8.1.4). Catalysed by dihydrolipoyl dehydrogenase: lpdA (AB5J87_25220), lpdA (AB5J87_31130).
- L-Methionine => S-Adenosyl-L-methionine. Orthophosphate + Diphosphate + S-Adenosyl-L-methionine <=> ATP + L-Methionine + H2O (R00177, EC 2.5.1.6). Catalysed by S-adenosylmethionine synthetase: metK (AB5J87_29390).

Other genes on the map:
- folK (AB5J87_15930): 2-amino-4-hydroxy-6-hydroxymethyldihydropteridine diphosphokinase [K00950; EC 2.7.6.3]
